Anthocyanin biosynthesis in Lactiplantibacillus plantarum subsp. plantarum ATCC 14917 = JCM 1149 = CGMCC 1.2437
Subsystem of Lactobacillus plantarum subsp. plantarum ATCC 14917 (Tjmoutinho/Lactobacillus), a genome-scale metabolic model of Lactiplantibacillus plantarum subsp. plantarum ATCC 14917 = JCM 1149 = CGMCC 1.2437. It holds 6 reactions and 1 gene.
The model file names no subsystems; reactions are grouped by the subsystem or pathway that their identifiers have in BiGG, VMH, KEGG or MetaCyc, so a group may be only a fragment of its pathway.

- 4-Coumaroyl-CoA + Pelargonin ⇌ CoA + Pelargonidin 3-O-beta-D-glucoside 5-O-(6-coumaroyl-beta-D-glucoside) in the cytosol. hydroxycinnamoyl-CoA:anthocyanidin 3,5-diglucoside 5-O-glucoside-6'''-O-hydroxycinnamoyltransferase (EC 2.3.1.153), encoded by 525338_._3_._peg_._351.
- Caffeoyl-CoA + Cyanin ⇌ CoA + Cyanidin 3-glucoside 5-caffeoylglucoside in the cytosol. hydroxycinnamoyl-CoA:anthocyanidin 3,5-diglucoside 5-O-glucoside-6'''-O-hydroxycinnamoyltransferase (EC 2.3.1.153), encoded by 525338_._3_._peg_._351.
- Caffeoyl-CoA + Delphin ⇌ CoA + Delphinidin 3-glucoside 5-caffoyl-glucoside in the cytosol. hydroxycinnamoyl-CoA:anthocyanidin 3,5-diglucoside 5-O-glucoside-6'''-O-hydroxycinnamoyltransferase (EC 2.3.1.153), encoded by 525338_._3_._peg_._351.
- 4-Coumaroyl-CoA + Delphin ⇌ CoA + Delphinidin 3-O-beta-D-glucoside 5-O-(6-coumaroyl-beta-D-glucoside) in the cytosol. hydroxycinnamoyl-CoA:anthocyanidin 3,5-diglucoside 5-O-glucoside-6'''-O-hydroxycinnamoyltransferase (EC 2.3.1.153), encoded by 525338_._3_._peg_._351.
- Caffeoyl-CoA + Pelargonin ⇌ CoA + Pelargonidin 3-glucoside 5-caffeoylglucoside in the cytosol. hydroxycinnamoyl-CoA:anthocyanidin 3,5-diglucoside 5-O-glucoside-6'''-O-hydroxycinnamoyltransferase (EC 2.3.1.153), encoded by 525338_._3_._peg_._351.
- 4-Coumaroyl-CoA + Cyanin ⇌ CoA + Cyanidin 3-O-beta-D-glucoside 5-O-(6-coumaroyl-beta-D-glucoside) in the cytosol. hydroxycinnamoyl-CoA:anthocyanidin 3,5-diglucoside 5-O-glucoside-6'''-O-hydroxycinnamoyltransferase (EC 2.3.1.153), encoded by 525338_._3_._peg_._351.